One subsystem of AAA044D11 (celawson87/reverseEcology), a genome-scale metabolic model of an organism or community that the file does not name: 13 reactions and 17 genes.
The model file names no subsystems; reactions are grouped by the subsystem or pathway that their identifiers have in BiGG, VMH, KEGG or MetaCyc, so a group may be only a fragment of its pathway.

reaction | equation | compartment | EC | gene rule | PMID
L-Homoserine:NADP+ oxidoreductase | NADP + L-Homoserine ⇌ H+ + L-Aspartate4-semialdehyde + NADPH | cytosol | 1.1.1.3 | AAA044D11_CDS_2182 | -
L-Homoserine:NAD+ oxidoreductase | L-Homoserine + NAD ⇌ H+ + NADH + L-Aspartate4-semialdehyde | cytosol | 1.1.1.3 | AAA044D11_CDS_2182 | -
3-Phospho-D-glycerate:NAD+ 2-oxidoreductase | 3-Phosphoglycerate + NAD ⇌ H+ + NADH + 3-Phosphonooxypyruvate | cytosol | 1.1.1.95 | AAA044D11_CDS_1392 or AAA044D11_CDS_1616 or AAA044D11_CDS_1058 | -
3-Phosphoserine:2-oxoglutarate aminotransferase | 2-Oxoglutarate + phosphoserine ⇌ 3-Phosphonooxypyruvate + L-Glutamate | cytosol | 2.6.1.52 | AAA044D11_CDS_1967 | -
ATP:L-homoserine O-phosphotransferase | ATP + L-Homoserine ⇌ O-Phospho-L-homoserine + ADP | cytosol | 2.7.1.39 | AAA044D11_CDS_2180 | -
O-Phospho-L-homoserine phospho-lyase (adding water) | H2O + O-Phospho-L-homoserine → H+ + L-Threonine + Phosphate | cytosol | 4.2.3.1, 4.2.99.2 | AAA044D11_CDS_2181 | -
ATP:L-aspartate 4-phosphotransferase | H+ + ATP + L-Aspartate ⇌ ADP + 4-Phospho-L-aspartate | cytosol | 2.7.2.4 | AAA044D11_CDS_1901 | -
L-Aspartate-4-semialdehyde:NADP+ oxidoreductase (phosphorylating) | NADPH + 4-Phospho-L-aspartate → NADP + L-Aspartate4-semialdehyde + Phosphate | cytosol | 1.2.1.11 | AAA044D11_CDS_1902 | -
L-O-Phosphoserine phosphohydrolase | H2O + phosphoserine → H+ + L-Serine + Phosphate | cytosol | 3.1.3.3 | AAA044D11_CDS_1603 or AAA044D11_CDS_1333 | -
5,10-Methylenetetrahydrofolate:glycine hydroxymethyltransferase | H2O + Glycine + 5-10-Methylenetetrahydrofolate ⇌ L-Serine + Tetrahydrofolate | cytosol | 2.1.2.1 | AAA044D11_CDS_1652 | -
S-aminomethyldihydrolipoylprotein:(6S)-tetrahydrofolate | S-Aminomethyldihydrolipoylprotein + Tetrahydrofolate → NH3 + 5-10-Methylenetetrahydrofolate + Dihydrolipolprotein | cytosol | 2.1.2.10 | AAA044D11_CDS_1267 and AAA044D11_CDS_2265 | -
dihydrolipoylprotein:NAD+ oxidoreductase | Dihydrolipolprotein + NAD ⇌ H+ + NADH + Lipoylprotein | cytosol | 1.8.1.4 | (AAA044D11_CDS_1267 and AAA044D11_CDS_2024 and AAA044D11_CDS_2025) or (AAA044D11_CDS_1267 and AAA044D11_CDS_1262) | -
glycine:lipoylprotein oxidoreductase (decarboxylating and | Glycine + Lipoylprotein + H+ → CO2 + S-Aminomethyldihydrolipoylprotein | cytosol | 1.4.4.2 | AAA044D11_CDS_2024 or AAA044D11_CDS_1262 or AAA044D11_CDS_2025 | -

Genes: AAA044D11_CDS_2182, AAA044D11_CDS_1392, AAA044D11_CDS_1616, AAA044D11_CDS_1058, AAA044D11_CDS_2024, AAA044D11_CDS_1262, AAA044D11_CDS_2025, AAA044D11_CDS_2181, AAA044D11_CDS_1967, AAA044D11_CDS_2180, AAA044D11_CDS_1652, AAA044D11_CDS_1901, AAA044D11_CDS_1267, AAA044D11_CDS_2265, AAA044D11_CDS_1902, AAA044D11_CDS_1603, AAA044D11_CDS_1333

Subsystem: Glycine, serine and threonine metabolism